Cell wall biosynthesis in Staphylococcus aureus M0510
Subsystem of AGORA2 Staphylococcus aureus M0510, a genome-scale metabolic model of Staphylococcus aureus M0510, version 2.01. It holds 74 reactions and 32 genes.

reaction | equation | compartment | EC | gene rule | PMID
CDPGLYCGPT: CDP-glycerol polyglycerophosphate glycerophosphotransferase | N-Acetyl-beta-D-mannosaminyl-1,4-N-acetyl-D- glucosaminyldiphosphoundecaprenol + 45 CDPglycerol <-> 45 CMP + 45 H+ + Prenol-45n teichoic acid | cytosol | - | UIE_RS04845 and unknown gene | -
ALAPGPL: D-alanine-polyphosphoribitol ligase | 45 D-alanine + 45 ATP + Prenol-45n teichoic acid -> 45 AMP + 45 H2O + 45 Diphosphate + Prenol-45n teichoic acid-alanine substituted | cytosol | - | UIE_RS06180 and UIE_RS06185 and UIE_RS06190 and UIE_RS06175 | -
TECAAE: Teichoic acid D-alanine substituted export | Peptidoglycan polymer (n-1 subunits) + Prenol-45n teichoic acid-alanine substituted <-> glycerol teichoic acid (n=45), linked, D-ala substituted + Undecaprenyl phosphate | cytosol | - | (UIE_RS11505 or UIE_RS04840) and (UIE_RS04835 or UIE_RS11510) | -
ACGAMT: UDP-N-acetylglucosamine:undecaprenylphosphate N-acetylglucosamine -1-phosphate transferase | UDP-N-acetyl-alpha-D-glucosamine(2-) + Undecaprenyl phosphate -> UMP + Undecaprenyl diphospho N-acetyl-glucosamine | cytosol | 2.7.8.33 | UIE_RS05380 | -
TECA4S: Minor teichoic acid synthesis (n=30) | H2O + 30 UDP-N-acetyl-D-galactosamine(2-) + 30 UDPglucose <-> minor teichoic acid (acetylgalactosamine glucose phosphate, n=30) + 30 UDP + 30 UMP | cytosol | - | - | -
TEICH45: teichuronic acid n=45 unlinked GalNAc-GlcA repeated | 45 UDP-N-acetyl-D-galactosamine(2-) + 45 UDP-D-glucuronate <-> 45 H+ + teichuronic acid (GlcA + GalNac, 45 repeating unit) + 45 UDP + 45 UMP | cytosol | - | unknown gene and UIE_RS16125 and unknown genes | -
PAPPT2: phospho-N-acetylmuramoyl-pentapeptide-transferase (gamma-glutamate) | UDP-N-acetylmuramoyl-L-alanyl-gamma-D-glutamyl-L-lysyl-D-alanyl-D-alanine + Undecaprenyl phosphate -> Undecaprenyl-diphospho-N-acetylmuramoyl-L-alanyl-gamma-D-glutamyl-L-lysyl-D-alanyl-D-alanine + UMP | cytosol | 2.7.8.13 | UIE_RS07635 | -
UAGPT2: UDP-N-acetylglucosamine-N-acetylmuramyl-(pentapeptide)pyrophosphoryl-undecaprenol N-acetylglucosamine transferase | Undecaprenyl-diphospho-N-acetylmuramoyl-L-alanyl-gamma-D-glutamyl-L-lysyl-D-alanyl-D-alanine + UDP-N-acetyl-alpha-D-glucosamine(2-) -> H+ + Undecaprenyl-diphospho-N-acetylmuramoyl-(N-acetylglucosamine)-L-alanyl-gamma-D-glutamyl-L-lysyl-D-alanyl-D-alanine + UDP | cytosol | 2.4.1.227 | UIE_RS08810 | -
GLNSP2: glutamine synthetase (uaaGgla) | ATP + Ammonium + Undecaprenyl-diphospho-N-acetylmuramoyl-(N-acetylglucosamine)-L-alanyl-gamma-D-glutamyl-L-lysyl-D-alanyl-D-alanine -> ADP + H+ + phosphate + Undecaprenyl-diphospho-N-acetylmuramoyl-(N-acetylglucosamine)-L-alanyl-D-isoglutaminyl-L-lysyl-D-alanyl-D-alanine | cytosol | 6.3.1.2 | UIE_RS08265 | -
PAPPT3: phospho-N-acetylmuramoyl-pentapeptide-transferase (meso-2,6-diaminopimelate) | Undecaprenyl phosphate + UDP-N-acetylmuramoyl-L-alanyl-D-glutamyl-meso-2,6-diaminopimeloyl-D-alanyl-D-alanine -> Undecaprenyl-diphospho-N-acetylmuramoyl-L-alanyl-D-glutamyl-meso-2,6-diaminopimeloyl-D-alanyl-D-alanine + UMP | cytosol | 2.7.8.13 | UIE_RS07635 | -
UAGPT3: UDP-N-acetylglucosamine-N-acetylmuramyl-(pentapeptide)pyrophosphoryl-undecaprenol N-acetylglucosamine transferase | UDP-N-acetyl-alpha-D-glucosamine(2-) + Undecaprenyl-diphospho-N-acetylmuramoyl-L-alanyl-D-glutamyl-meso-2,6-diaminopimeloyl-D-alanyl-D-alanine -> H+ + Undecaprenyl-diphospho-N-acetylmuramoyl-(N-acetylglucosamine)-L-ala-D-glu-meso-2,6-diaminopimeloyl-D-ala-D-ala + UDP | cytosol | 2.4.1.227 | UIE_RS08810 | -
GLNSP3: glutamine synthetase (uaagmda) | ATP + Ammonium + Undecaprenyl-diphospho-N-acetylmuramoyl-(N-acetylglucosamine)-L-ala-D-glu-meso-2,6-diaminopimeloyl-D-ala-D-ala -> ADP + H+ + phosphate + Undecaprenyl-diphospho-N-acetylmuramoyl-(N-acetylglucosamine)-L-alanyl-D-glutaminyl-meso-2,6-diaminopimeloyl-D-alanyl-D-alanine | cytosol | 6.3.1.2 | UIE_RS08265 | -
PEPGLY: Peptidoglycan subunit synthesis | Peptidoglycan polymer (n-1 subunits) + H+ + Undecaprenyl-diphospho-N-acetylmuramoyl-(N-acetylglucosamine)-L-ala-D-glu-meso-2,6-diaminopimeloyl-D-ala-D-ala -> Peptidoglycan polymer (n subunits) + CO2 + Undecaprenyl diphosphate | cytosol | - | UIE_RS08960 or UIE_RS10645 | -
UDCPDP: undecaprenyl-diphosphatase | H2O + Undecaprenyl diphosphate -> H+ + phosphate + Undecaprenyl phosphate | cytosol | 3.6.1.27 | UIE_RS05065 | -
TECAGE: Teichoic acid glucose substituted export | Peptidoglycan polymer (n-1 subunits) + Prenol-45n teichoic acid-glucose substituted <-> glycerol teichoic acid (n=45), linked, glucose substituted + Undecaprenyl phosphate | cytosol | - | (UIE_RS11505 or UIE_RS04840) and (UIE_RS11510 or UIE_RS04835) | -
TECAUE: Teichoic acid unsubstituted export | Peptidoglycan polymer (n-1 subunits) + Prenol-45n teichoic acid <-> glycerol teichoic acid (n=45), linked, unsubstituted + Undecaprenyl phosphate | cytosol | - | (UIE_RS04835 or UIE_RS11510) and (UIE_RS04840 or UIE_RS11505) | -
PGPGT: Polyglycerol-phosphate alpha-glucosyltransferase | Prenol-45n teichoic acid + 45 UDPglucose <-> 45 H+ + Prenol-45n teichoic acid-glucose substituted + 45 UDP | cytosol | - | UIE_RS04485 or UIE_RS18395 or UIE_RS04480 | -
G1PACT: glucosamine-1-phosphate N-acetyltransferase | Acetyl-CoA + D-Glucosamine 1-phosphate -> N-Acetyl-D-glucosamine 1-phosphate + CoA + H+ | cytosol | 2.3.1.157 | 1158533.3.2721_5_4.peg | -
GLNSP1: glutamine synthetase (uaaAgld) | ATP + Ammonium + Undecaprenyl-diphospho-N-acetylmuramoyl-(N-acetylglucosamine)-L-alanyl-D-glutamyl-L-lysyl-D-alanyl-D-alanine -> ADP + H+ + phosphate + Undecaprenyl-diphospho-N-acetylmuramoyl-(N-acetylglucosamine)-L-alanyl-D-glutaminyl-L-lysyl-D-alanyl-D-alanine | cytosol | 6.3.1.2 | UIE_RS08265 | -
HDG3PACT: Hexadecanoyl(palmitoyl)-glycerol-3-phosphate O-acyltransferase | Glycerol 3-phosphate + fa6coa,Iso-C16:0 CoA Isohexadecanoyl-CoA <-> 1-hexadecanoyl-sn-glycerol 3-phosphate + CoA | cytosol | - | UIE_RS07865 and UIE_RS08490 | -
IHDUDPMG: isoheptadecanoyl-UDP-glucosyltransferase (monoglucosyl) | 1,2-Diisoheptadecanoyl-sn-glycerol + UDPglucose <-> H+ + Monoglucosyl-1,2 diisoheptadecanoylglycerol + UDP | cytosol | - | UIE_RS06590 | -
IHDUDPG: isoheptadecanoyl-UDP-glucosyltransferase (diglucosyl) | Monoglucosyl-1,2 diisoheptadecanoylglycerol + UDPglucose <-> Diglucosyl-1,2 diisoheptadecanoylglycerol + H+ + UDP | cytosol | - | UIE_RS06590 | -
TECA1SI17: isoheptadecanoyl-lipoteichoic acid synthesis (n=24), linked, unsubstituted | 24 CDPglycerol + Diglucosyl-1,2 diisoheptadecanoylglycerol <-> 24 CMP + 24 H+ + Isoheptadecanoyllipoteichoic acid (n=24), linked, unsubstituted | cytosol | 2.7.8.12 | - | -
TECA2SI17: Isoheptadecanoyl-lipoteichoic acid synthesis n=24 linked glucose substituted | Isoheptadecanoyllipoteichoic acid (n=24), linked, unsubstituted + 24 UDPglucose <-> 24 H+ + Isoheptadecanoyllipoteichoic acid (n=24), linked, glucose substituted + 24 UDP | cytosol | - | UIE_RS04480 or UIE_RS18395 or UIE_RS04485 | -
TECA3SI17: Isoheptadecanoyl-lipoteichoic acid synthesis n=24 unlinked D-alanine substituted | 24 D-alanine + 24 ATP + Isoheptadecanoyllipoteichoic acid (n=24), linked, unsubstituted -> 24 AMP + 24 H2O + Isoheptadecanoyllipoteichoic acid (n=24), linked, D-alanine substituted + 24 Diphosphate | cytosol | - | UIE_RS06190 | -
TECA5SI17: isoheptadecanoyl-lipoteichoic acid synthesis (n=24), linked, N-acetylglucosamine substituted | Isoheptadecanoyllipoteichoic acid (n=24), linked, unsubstituted + 24 UDP-N-acetyl-alpha-D-glucosamine(2-) <-> 24 H+ + Isoheptadecanoyllipoteichoic acid (n=24), linked, N-acetyl-D-glucosamine + 24 UDP | cytosol | 2.7.8.- | UIE_RS05380 | -
IPDUDPMG: isopentadecanoyl-UDP-glucosyltransferase (monoglucosyl) | 1,2-Diisopentadecanoyl-sn-glycerol + UDPglucose <-> H+ + Monoglucosyl-1,2 diisopentadecanoylglycerol + UDP | cytosol | - | UIE_RS06590 | -
IPDUDPG: isopentadecanoyl-UDP-glucosyltransferase (diglucosyl) | Monoglucosyl-1,2 diisopentadecanoylglycerol + UDPglucose <-> Diglucosyl-1,2 diisopentadecanoylglycerol + H+ + UDP | cytosol | - | UIE_RS06590 | -
ITDUDPMG: isotetradecanoyl-UDP-glucosyltransferase (monoglucosyl) | 1,2-Diisotetradecanoyl-sn-glycerol + UDPglucose <-> H+ + Monoglucosyl-1,2 diisotetradecanoylglycerol + UDP | cytosol | - | UIE_RS06590 | -
ITDUDPG: isotetradecanoyl-UDP-glucosyltransferase (diglucosyl) | Monoglucosyl-1,2 diisotetradecanoylglycerol + UDPglucose <-> Diglucosyl-1,2 diisotetradecanoylglycerol + H+ + UDP | cytosol | - | UIE_RS06590 | -
IXDUDPMG: isohexadecanoyl-UDP-glucosyltransferase (monoglucosyl) | 1,2-Diisohexadecanoyl-sn-glycerol + UDPglucose <-> H+ + Monoglucosyl-1,2 diisohexadecanoylglycerol + UDP | cytosol | - | UIE_RS06590 | -
IXDUDPG: isohexadecanoyl-UDP-glucosyltransferase (diglucosyl) | Monoglucosyl-1,2 diisohexadecanoylglycerol + UDPglucose <-> Diglucosyl-1,2 diisohexadecanoylglycerol + H+ + UDP | cytosol | - | UIE_RS06590 | -
MUDPMGT: Myristoyl-UDP-glucosyltransferase monoglucosyl | 1,2-Diacyl-sn-glycerol (ditetradecanoyl, n-C14:0) + UDPglucose <-> H+ + Monoglucosyl-1,2 dimyristoylglycerol + UDP | cytosol | - | UIE_RS06590 | -
MUDPDGT: Myristoyl-UDP-glucosyltransferase diglucosyl | Monoglucosyl-1,2 dimyristoylglycerol + UDPglucose <-> Diglucosyl-1,2 dimyristoylglycerol + H+ + UDP | cytosol | - | UIE_RS06590 | -
PGAMT: phosphoglucosamine mutase | D-Glucosamine 1-phosphate <-> D-Glucosamine 6-phosphate | cytosol | 5.4.2.10 | 1158533.3.1715_3.peg or 1158533.3.2041_3.peg | -
PUDPMGT: Palmitoyl-UDP-glucosyltransferase monoglucosyl | 1,2-Diacyl-sn-glycerol (dihexadecanoyl, n-C16:0) + UDPglucose <-> H+ + Monoglucosyl-1,2 dipalmitoylglycerol + UDP | cytosol | - | UIE_RS06590 | -
PUDPDGT: Palmitoyl-UDP-glucosyltransferase diglucosyl | Monoglucosyl-1,2 dipalmitoylglycerol + UDPglucose <-> Diglucosyl-1,2 dipalmitoylglycerol + H+ + UDP | cytosol | - | UIE_RS06590 | -
SGAT: Stearoyl-glycerol-3-phosphate O-acyltransferase | Glycerol 3-phosphate + Stearoyl-CoA (n-C18:0CoA) -> 1-octadecanoyl-sn-glycerol 3-phosphate + CoA | cytosol | - | UIE_RS08490 and UIE_RS07865 | -
SUDPMGT: Stearoyl-UDP-glucosyltransferase monoglucosyl | 1,2-Diacyl-sn-glycerol (dioctadecanoyl, n-C18:0) + UDPglucose -> H+ + Monoglucosyl-1,2 distearoylglycerol + UDP | cytosol | - | UIE_RS06590 | -
SUDPDGT: Stearoyl-UDP-glucosyltransferase diglucosyl | Monoglucosyl-1,2 distearoylglycerol + UDPglucose -> Diglucosyl-1,2 distearoylglycerol + H+ + UDP | cytosol | - | UIE_RS06590 | -
TECA1S180: stearoyl-lipoteichoic acid synthesis (n=24), linked, unsubstituted | 24 CDPglycerol + Diglucosyl-1,2 distearoylglycerol <-> 24 CMP + 24 H+ + Stearoyllipoteichoic acid (n=24), linked, unsubstituted | cytosol | 2.7.8.12 | - | -
TECA2S180: Stearoyl-lipoteichoic acsd synthesis n=24 linked glucose substituted | Stearoyllipoteichoic acid (n=24), linked, unsubstituted + 24 UDPglucose <-> 24 H+ + Stearoyllipoteichoic acid (n=24), linked, glucose substituted + 24 UDP | cytosol | - | UIE_RS18395 or UIE_RS04485 or UIE_RS04480 | -
TECA3S180: Stearoyl-lipoteichoic acid synthesis n=24 unlinked D-alanine substituted | 24 D-alanine + 24 ATP + Stearoyllipoteichoic acid (n=24), linked, unsubstituted -> 24 AMP + 24 H2O + 24 Diphosphate + Stearoyllipoteichoic acid (n=24), linked, D-alanine substituted | cytosol | - | UIE_RS06190 | -
TECA5S180: stearoyl-lipoteichoic acid synthesis (n=24), linked, N-acetylglucosamine substituted | Stearoyllipoteichoic acid (n=24), linked, unsubstituted + 24 UDP-N-acetyl-alpha-D-glucosamine(2-) <-> 24 H+ + Stearoyllipoteichoic acid (n=24), linked, N-acetyl-D-glucosamine + 24 UDP | cytosol | 2.7.8.- | UIE_RS05380 | -
TDG3PACT: Tetradecanoyl-CoA(myristoyl)-glycerol-3-phosphate O-acyltransferase | Glycerol 3-phosphate + Tetradecanoyl-CoA (n-C14:0CoA) <-> 1-tetradecanoyl-sn-glycerol 3-phosphate + CoA | cytosol | - | UIE_RS08490 and UIE_RS07865 | -
TECA1SAI17: anteisoheptadecanoyl-lipoteichoic acid synthesis (n=24), linked, unsubstituted | 24 CDPglycerol + Diglucosyl-1,2 dianteisoheptadecanoylglycerol <-> Anteisoheptadecanoyllipoteichoic acid (n=24), linked, unsubstituted + 24 CMP + 24 H+ | cytosol | 2.7.8.12 | - | -
TECA2SAI17: Anteisoheptadecanoyl-lipoteichoic acid synthesis n=24 linked glucose substituted | Anteisoheptadecanoyllipoteichoic acid (n=24), linked, unsubstituted + 24 UDPglucose <-> Anteisoheptadecanoyllipoteichoic acid (n=24), linked, glucose substituted + 24 H+ + 24 UDP | cytosol | - | UIE_RS04485 or UIE_RS18395 or UIE_RS04480 | -
TECA3SAI17: Anteisoheptadecanoyl-lipoteichoic acid synthesis n=24 unlinked D-alanine substituted | Anteisoheptadecanoyllipoteichoic acid (n=24), linked, unsubstituted + 24 D-alanine + 24 ATP -> Anteisoheptadecanoyllipoteichoic acid (n=24), linked, D-alanine substituted + 24 AMP + 24 H2O + 24 Diphosphate | cytosol | - | UIE_RS06190 | -
TECA5SAI17: anteisoheptadecanoyl-lipoteichoic acid synthesis (n=24), linked, N-acetylglucosamine substituted | Anteisoheptadecanoyllipoteichoic acid (n=24), linked, unsubstituted + 24 UDP-N-acetyl-alpha-D-glucosamine(2-) <-> Anteisoheptadecanoyllipoteichoic acid (n=24), linked, N-acetyl-D-glucosamine + 24 H+ + 24 UDP | cytosol | 2.7.8.- | UIE_RS05380 | -
TECA2S140: Myristoyl-lipoteichoic acid synthesis n=24 linked glucose substituted | Myristoyllipoteichoic acid (n=24), linked, unsubstituted + 24 UDPglucose <-> 24 H+ + Myristoyllipoteichoic acid (n=24), linked, glucose substituted + 24 UDP | cytosol | - | UIE_RS04480 or UIE_RS04485 or UIE_RS18395 | -
TECA2S160: Palmitoyl-lipoteichoic acid synthesis n=24 linked glucose substituted | Palmitoyllipoteichoic acid (n=24), linked, unsubstituted + 24 UDPglucose <-> 24 H+ + Palmitoyllipoteichoic acid (n=24), linked, glucose substituted + 24 UDP | cytosol | - | UIE_RS04485 or UIE_RS18395 or UIE_RS04480 | -
TECA2SAI15: Anteisopentadecanoyl-lipoteichoic acid synthesis n=24 linked glucose substituted | Anteisopentadecanoyllipoteichoic acid (n=24), linked, unsubstituted + 24 UDPglucose <-> Anteisopentadecanoyllipoteichoic acid (n=24), linked, glucose substituted + 24 H+ + 24 UDP | cytosol | - | UIE_RS04480 or UIE_RS04485 or UIE_RS18395 | -
TECA2SI14: Isotetradecanoyl-lipoteichoic acid synthesis n=24 linked glucose substituted | Isotetradecanoyllipoteichoic acid (n=24), linked, unsubstituted + 24 UDPglucose <-> 24 H+ + Isotetradecanoyllipoteichoic acid (n=24), linked, glucose substituted + 24 UDP | cytosol | - | UIE_RS04480 or UIE_RS04485 or UIE_RS18395 | -
TECA2SI15: Isopentadecanoyl-lipoteichoic acid synthesis n=24 linked glucose substituted | Isopentadecanoyllipoteichoic acid (n=24), linked, unsubstituted + 24 UDPglucose <-> 24 H+ + Isopentadecanoyllipoteichoic acid (n=24), linked, glucose substituted + 24 UDP | cytosol | - | UIE_RS04480 or UIE_RS18395 or UIE_RS04485 | -
TECA2SI16: Isohexadecanoyl-lipoteichoic acid synthesis n=24 linked glucose substituted | Isohexadecanoyllipoteichoic acid (n=24), linked, unsubstituted + 24 UDPglucose <-> 24 H+ + Isohexadecanoyllipoteichoic acid (n=24), linked, glucose substituted + 24 UDP | cytosol | - | UIE_RS18395 or UIE_RS04485 or UIE_RS04480 | -
TECA3S140: Myristoyl-lipoteichoic acid synthesis n=24 unlinked D-alanine substituted | 24 D-alanine + 24 ATP + Myristoyllipoteichoic acid (n=24), linked, unsubstituted -> 24 AMP + 24 H2O + Myristoyllipoteichoic acid (n=24), linked, D-alanine substituted + 24 Diphosphate | cytosol | - | UIE_RS06190 | -
TECA3S160: Palmitoyl-lipoteichoic acid synthesis n=24 unlinked D-alanine substituted | 24 D-alanine + 24 ATP + Palmitoyllipoteichoic acid (n=24), linked, unsubstituted -> 24 AMP + 24 H2O + Palmitoyllipoteichoic acid (n=24), linked, D-alanine substituted + 24 Diphosphate | cytosol | - | UIE_RS06190 | -
TECA3SAI15: Anteisopentadecanoyl-lipoteichoic acid synthesis n=24 unlinked D-alanine substituted | Anteisopentadecanoyllipoteichoic acid (n=24), linked, unsubstituted + 24 D-alanine + 24 ATP -> Anteisopentadecanoyllipoteichoic acid (n=24), linked, D-alanine substituted + 24 AMP + 24 H2O + 24 Diphosphate | cytosol | - | UIE_RS06190 | -
TECA3SI14: Isotetradecanoyl-lipoteichoic acid synthesis n=24 unlinked D-alanine substituted | 24 D-alanine + 24 ATP + Isotetradecanoyllipoteichoic acid (n=24), linked, unsubstituted -> 24 AMP + 24 H2O + Isotetradecanoyllipoteichoic acid (n=24), linked, D-alanine substituted + 24 Diphosphate | cytosol | - | UIE_RS06190 | -
TECA3SI15: Isopentadecanoyl-lipoteichoic acid synthesis n=24 unlinked D-alanine substituted | 24 D-alanine + 24 ATP + Isopentadecanoyllipoteichoic acid (n=24), linked, unsubstituted -> 24 AMP + 24 H2O + Isopentadecanoyllipoteichoic acid (n=24), linked, D-alanine substituted + 24 Diphosphate | cytosol | - | UIE_RS06190 | -
TECA3SI16: Isohexadecanoyl-lipoteichoic acid synthesis n=24 unlinked D-alanine substituted | 24 D-alanine + 24 ATP + Isohexadecanoyllipoteichoic acid (n=24), linked, unsubstituted -> 24 AMP + 24 H2O + Isohexadecanoyllipoteichoic acid (n=24), linked, D-alanine substituted + 24 Diphosphate | cytosol | - | UIE_RS06190 | -
TECA5S140: myristoyl-lipoteichoic acid synthesis (n=24), linked, N-acetylglucosamine substituted | Myristoyllipoteichoic acid (n=24), linked, unsubstituted + 24 UDP-N-acetyl-alpha-D-glucosamine(2-) <-> 24 H+ + Myristoyllipoteichoic acid (n=24), linked, N-acetyl-D-glucosamine + 24 UDP | cytosol | 2.7.8.- | UIE_RS05380 | -
TECA5S160: palmitoyl-lipoteichoic acid synthesis (n=24), linked, N-acetylglucosamine substituted | Palmitoyllipoteichoic acid (n=24), linked, unsubstituted + 24 UDP-N-acetyl-alpha-D-glucosamine(2-) <-> 24 H+ + Palmitoyllipoteichoic acid (n=24), linked, N-acetyl-D-glucosamine + 24 UDP | cytosol | 2.7.8.- | UIE_RS05380 | -
TECA5SAI15: anteisopentadecanoyl-lipoteichoic acid synthesis (n=24), linked, N-acetylglucosamine substituted | Anteisopentadecanoyllipoteichoic acid (n=24), linked, unsubstituted + 24 UDP-N-acetyl-alpha-D-glucosamine(2-) <-> Anteisopentadecanoyllipoteichoic acid (n=24), linked, N-acetyl-D-glucosamine + 24 H+ + 24 UDP | cytosol | 2.7.8.- | UIE_RS05380 | -
TECA5SI14: isotetradecanoyl-lipoteichoic acid synthesis (n=24), linked, N-acetylglucosamine substituted | Isotetradecanoyllipoteichoic acid (n=24), linked, unsubstituted + 24 UDP-N-acetyl-alpha-D-glucosamine(2-) <-> 24 H+ + Isotetradecanoyllipoteichoic acid (n=24), linked, N-acetyl-D-glucosamine + 24 UDP | cytosol | 2.7.8.- | UIE_RS05380 | -
TECA5SI15: isopentadecanoyl-lipoteichoic acid synthesis (n=24), linked, N-acetylglucosamine substituted | Isopentadecanoyllipoteichoic acid (n=24), linked, unsubstituted + 24 UDP-N-acetyl-alpha-D-glucosamine(2-) <-> 24 H+ + Isopentadecanoyllipoteichoic acid (n=24), linked, N-acetyl-D-glucosamine + 24 UDP | cytosol | 2.7.8.- | UIE_RS05380 | -
TECA5SI16: isohexadecanoyl-lipoteichoic acid synthesis (n=24), linked, N-acetylglucosamine substituted | Isohexadecanoyllipoteichoic acid (n=24), linked, unsubstituted + 24 UDP-N-acetyl-alpha-D-glucosamine(2-) <-> 24 H+ + Isohexadecanoyllipoteichoic acid (n=24), linked, N-acetyl-D-glucosamine + 24 UDP | cytosol | 2.7.8.- | UIE_RS05380 | -
UAPGR: UDP-N-acetylenolpyruvoylglucosamine reductase | H+ + NADPH + UDP-N-acetyl-3-O-(1-carboxyvinyl)-D-glucosamine -> NADP+ + UDP-N-acetylmuramate | cytosol | 1.1.1.158 | UIE_RS05335 | -
UAMAS: UDP-N-acetylmuramoyl-L-alanine synthetase | L-alanine + ATP + UDP-N-acetylmuramate -> ADP + H+ + phosphate + UDP-N-acetylmuramoyl-L-alanine | cytosol | 6.3.2.8 | UIE_RS10695 | -
UAMAGS: UDP-N-acetylmuramoyl-L-alanyl-D-glutamate synthetase | ATP + D-Glutamate + UDP-N-acetylmuramoyl-L-alanine -> ADP + H+ + phosphate + UDP-N-acetylmuramoyl-L-alanyl-D-glutamate | cytosol | 6.3.2.9 | UIE_RS07640 | -
UAAGDS: UDP-N-acetylmuramoyl-L-alanyl-D-glutamyl-meso-2,6-diaminopimelate synthetase | meso-2,6-Diaminoheptanedioate + ATP + UDP-N-acetylmuramoyl-L-alanyl-D-glutamate -> ADP + H+ + phosphate + UDP-N-acetylmuramoyl-L-alanyl-D-gamma-glutamyl-meso-2,6-diaminopimelate | cytosol | 6.3.2.13 | - | -
UGMDDS: UDP-N-acetylmuramoyl-L-alanyl-D-glutamyl-meso-2,6-diaminopimeloyl-D-alanyl-D-alanine synthetase | D-Alanyl-D-alanine + ATP + UDP-N-acetylmuramoyl-L-alanyl-D-gamma-glutamyl-meso-2,6-diaminopimelate -> ADP + H+ + phosphate + UDP-N-acetylmuramoyl-L-alanyl-D-glutamyl-meso-2,6-diaminopimeloyl-D-alanyl-D-alanine | cytosol | 6.3.2.15 | - | -
UDCPDPS: Undecaprenyl diphosphate synthase | Farnesyl diphosphate + 8 Isopentenyl diphosphate -> 8 Diphosphate + Undecaprenyl diphosphate | cytosol | 2.5.1.31 | UIE_RS08025 | -
URFGTT | 2-Octaprenyl-6-methoxy-1,4-benzoquinone + S-Adenosyl-L-methionine -> 2-Octaprenyl-3-methyl-6-methoxy-1,4-benzoquinone + S-Adenosyl-L-homocysteine + H+ | cytosol | 2.1.1.- | 1158533.3.2514_13.peg or 1158533.3.980_13.peg | -

Genes: UIE_RS05380, UIE_RS06180, UIE_RS06185, UIE_RS06190, UIE_RS06175, UIE_RS04845, 1158533.3.2721_5_4.peg, UIE_RS08265, UIE_RS07865, UIE_RS08490, UIE_RS06590, UIE_RS07635, UIE_RS08960, UIE_RS10645, 1158533.3.1715_3.peg, 1158533.3.2041_3.peg, UIE_RS04485, UIE_RS18395, UIE_RS04480, UIE_RS11505, UIE_RS04840, UIE_RS04835, UIE_RS11510, UIE_RS16125, UIE_RS08810, UIE_RS07640, UIE_RS10695, UIE_RS05335, UIE_RS05065, UIE_RS08025, 1158533.3.2514_13.peg, 1158533.3.980_13.peg